Reactions with no subsystem in Saccharomyces cerevisiae S288C (part 14 of 132)
Subsystem of modelSCE_Amylase (edkerk/pcSecYeastSpecies), a genome-scale metabolic model of Saccharomyces cerevisiae S288C. It holds 21266 reactions and 874 genes.

2552. YFL025C_GPI_G6_M9_ERNG_FL_NG_Htm1p_Pdi1P complex ER demanosylation (YFL025C_ERAD4A_sec_Mnl1p_Pdi1p_complex)
   11 H2O + YFL025C_GPI_G6_M9_misf_G2 -> 11 D-mannose + YFL025C_GPI_G6_M9_misf_G3  (endoplasmic reticulum)

2553. YFL025C GPI G6 M9 GPImisfoldII (YFL025C_ERAD5A)
   H2O + YFL025C_GPI_G6_M9_misf_G3 -> 6-O-2-O-alpha-D-mannosyl-(1-2)-{alpha-D-mannosyl-2-O-((2-aminoethyl)phosphoryl)-(1-2)-alpha-D-mannosyl-(1-6)-2-O-((2-aminoethyl)phosphoryl)-alpha-D-mannosyl-(1-4)-alpha-D-glucosaminyl}-O-inositol-P-ceramide C (C26) + YFL025C_GPI_G6_M9_misf_G4  (endoplasmic reticulum)

2554. YHR188C_DSB_GPI_GPI transfer using sugar and lipid dispatched from misfolded GPI protein_GPIR_complex (YHR188C_GPIRIB_sec_GPIR_complex)
   6-O-2-O-alpha-D-mannosyl-(1-2)-{alpha-D-mannosyl-2-O-((2-aminoethyl)phosphoryl)-(1-2)-alpha-D-mannosyl-(1-6)-2-O-((2-aminoethyl)phosphoryl)-alpha-D-mannosyl-(1-4)-alpha-D-glucosaminyl}-O-inositol-P-ceramide C (C26) + YHR188C_DSB -> H2O + YHR188C_DSB_GPI_G6  (endoplasmic reticulum)

2555. YHR188C_DSB_GPI_G6_ERNG_NG_OSTC_complex ER N-glycosylation (YHR188C_ERNG_NG_sec_OSTC_complex)
   Glucose(3)Mannose(9)GlucoseNAc(2)-PP-dolichol + YHR188C_DSB_GPI_G6 -> dolichyl phosphate + YHR188C_DSB_GPI_G6_G3M9  (endoplasmic reticulum)

2556. YHR188C_DSB_GPI_G6_ERNG_FLI_NG_Cwh41p_complex ER Glycan trimming I (YHR188C_ERNG_FLI_NG_sec_Cwh41p_complex)
   H2O + YHR188C_DSB_GPI_G6_G3M9 -> D-glucose + YHR188C_DSB_GPI_G6_G2M9  (endoplasmic reticulum)

2557. YHR188C_DSB_GPI_G6_ERNG_FLII_NG_Rot2p_complex ER Glycan trimming II (YHR188C_ERNG_FLII_NG_sec_Rot2p_complex)
   H2O + YHR188C_DSB_GPI_G6_G2M9 -> D-glucose + YHR188C_DSB_GPI_G6_G1M9  (endoplasmic reticulum)

2558. YHR188C_DSB_GPI_G6_ERNG_FLIII_NG_Rot2p_complex ER Glycan trimming III (YHR188C_ERNG_FLIII_NG_sec_Rot2p_complex)
   H2O + YHR188C_DSB_GPI_G6_G1M9 -> D-glucose + YHR188C_DSB_GPI_G6_M9  (endoplasmic reticulum)

2559. YHR188C_DSB_GPI_G6_ERNG_FLIV_NG_Mns1p_complex ER demanosylation I (YHR188C_ERNG_FLIV_NG_sec_Mns1p_complex)
   H2O + YHR188C_DSB_GPI_G6_M9 -> D-mannose + YHR188C_DSB_GPI_G6_M8  (endoplasmic reticulum)

2560. YHR188C_DSB_GPI_G6_M8_COPII_GPI_ERGL1C_sec_Sec12p_Sar1p_Sec23p_Sec24p_Emp24p_Erp1p_Erp2p_Erv25p_Bos1p_Bet1p_complex Pre budding complex forming for GPI-anchored proteins (YHR188C_COPII_GPI_ERGL1C_sec_Sec12p_Sar1p_Sec23p_Sec24p_Emp24p_Erp1p_Erp2p_Erv25p_Bos1p_Bet1p_complex)
   H2O + GTP + YHR188C_DSB_GPI_G6_M8 -> H+ + phosphate + GDP + YHR188C_DSB_GPI_G6_M8_GPI_G1_COP  (endoplasmic reticulum)

2561. YHR188C DSB GPI G6 M9 ERAD misfold sec Kar2p complex (YHR188C_misfold_ERAD_sec_Kar2p_complex)
   15 H2O + 15 ATP + YHR188C_DSB_GPI_G6_M9 -> 15 H+ + 15 phosphate + 15 ADP + YHR188C_DSB_GPI_G6_M9_misf  (endoplasmic reticulum)

2562. YHR188C DSB GPI G6 M9 ERAD2A sec Pdi1p complex (YHR188C_ERAD2A_sec_Pdi1p_complex)
   2 glutathione + YHR188C_DSB_GPI_G6_M9_misf -> 2 H+ + glutathione disulfide + YHR188C_DSB_GPI_G6_M9_misf_G1  (endoplasmic reticulum)

2563. YHR188C_DSB_GPI_G6_M9_ER demanosylation_s_ERAD3A_sec_Mns1p_complex (YHR188C_ERAD3A_sec_Mns1p_complex)
   H2O + YHR188C_DSB_GPI_G6_M9_misf_G1 -> D-mannose + YHR188C_DSB_GPI_G6_M9_misf_G2  (endoplasmic reticulum)

2564. YHR188C_DSB_GPI_G6_M9_ERNG_FL_NG_Htm1p_Pdi1P complex ER demanosylation (YHR188C_ERAD4A_sec_Mnl1p_Pdi1p_complex)
   H2O + YHR188C_DSB_GPI_G6_M9_misf_G2 -> D-mannose + YHR188C_DSB_GPI_G6_M9_misf_G3  (endoplasmic reticulum)

2565. YHR188C DSB GPI G6 M9 GPImisfoldII (YHR188C_ERAD5A)
   H2O + YHR188C_DSB_GPI_G6_M9_misf_G3 -> 6-O-2-O-alpha-D-mannosyl-(1-2)-{alpha-D-mannosyl-2-O-((2-aminoethyl)phosphoryl)-(1-2)-alpha-D-mannosyl-(1-6)-2-O-((2-aminoethyl)phosphoryl)-alpha-D-mannosyl-(1-4)-alpha-D-glucosaminyl}-O-inositol-P-ceramide C (C26) + YHR188C_DSB_GPI_G6_M9_misf_G4  (endoplasmic reticulum)

2566. YLR088W_GPI_GPI transfer using sugar and lipid dispatched from misfolded GPI protein_GPIR_complex (YLR088W_GPIRIB_sec_GPIR_complex)
   6-O-2-O-alpha-D-mannosyl-(1-2)-{alpha-D-mannosyl-2-O-((2-aminoethyl)phosphoryl)-(1-2)-alpha-D-mannosyl-(1-6)-2-O-((2-aminoethyl)phosphoryl)-alpha-D-mannosyl-(1-4)-alpha-D-glucosaminyl}-O-inositol-P-ceramide C (C26) + YLR088W -> H2O + YLR088W_GPI_G6  (endoplasmic reticulum)

2567. YLR088W_GPI_G6_ERNG_NG_OSTC_complex ER N-glycosylation (YLR088W_ERNG_NG_sec_OSTC_complex)
   Glucose(3)Mannose(9)GlucoseNAc(2)-PP-dolichol + YLR088W_GPI_G6 -> dolichyl phosphate + YLR088W_GPI_G6_G3M9  (endoplasmic reticulum)

2568. YLR088W_GPI_G6_ERNG_FLI_NG_Cwh41p_complex ER Glycan trimming I (YLR088W_ERNG_FLI_NG_sec_Cwh41p_complex)
   H2O + YLR088W_GPI_G6_G3M9 -> D-glucose + YLR088W_GPI_G6_G2M9  (endoplasmic reticulum)

2569. YLR088W_GPI_G6_ERNG_FLII_NG_Rot2p_complex ER Glycan trimming II (YLR088W_ERNG_FLII_NG_sec_Rot2p_complex)
   H2O + YLR088W_GPI_G6_G2M9 -> D-glucose + YLR088W_GPI_G6_G1M9  (endoplasmic reticulum)

2570. YLR088W_GPI_G6_ERNG_FLIII_NG_Rot2p_complex ER Glycan trimming III (YLR088W_ERNG_FLIII_NG_sec_Rot2p_complex)
   H2O + YLR088W_GPI_G6_G1M9 -> D-glucose + YLR088W_GPI_G6_M9  (endoplasmic reticulum)

2571. YLR088W_GPI_G6_ERNG_FLIV_NG_Mns1p_complex ER demanosylation I (YLR088W_ERNG_FLIV_NG_sec_Mns1p_complex)
   H2O + YLR088W_GPI_G6_M9 -> D-mannose + YLR088W_GPI_G6_M8  (endoplasmic reticulum)

2572. YLR088W_GPI_G6_M8_COPII_GPI_ERGL1C_sec_Sec12p_Sar1p_Sec23p_Sec24p_Emp24p_Erp1p_Erp2p_Erv25p_Bos1p_Bet1p_complex Pre budding complex forming for GPI-anchored proteins (YLR088W_COPII_GPI_ERGL1C_sec_Sec12p_Sar1p_Sec23p_Sec24p_Emp24p_Erp1p_Erp2p_Erv25p_Bos1p_Bet1p_complex)
   H2O + GTP + YLR088W_GPI_G6_M8 -> H+ + phosphate + GDP + YLR088W_GPI_G6_M8_GPI_G1_COP  (endoplasmic reticulum)

2573. YLR088W GPI G6 M9 ERAD misfold sec Kar2p complex (YLR088W_misfold_ERAD_sec_Kar2p_complex)
   15 H2O + 15 ATP + YLR088W_GPI_G6_M9 -> 15 H+ + 15 phosphate + 15 ADP + YLR088W_GPI_G6_M9_misf  (endoplasmic reticulum)

2574. YLR088W GPI G6 M9 ERAD2B (YLR088W_ERAD2B)
   YLR088W_GPI_G6_M9_misf -> YLR088W_GPI_G6_M9_misf_G1  (endoplasmic reticulum)

2575. YLR088W_GPI_G6_M9_ER demanosylation_s_ERAD3A_sec_Mns1p_complex (YLR088W_ERAD3A_sec_Mns1p_complex)
   H2O + YLR088W_GPI_G6_M9_misf_G1 -> D-mannose + YLR088W_GPI_G6_M9_misf_G2  (endoplasmic reticulum)

2576. YLR088W_GPI_G6_M9_ERNG_FL_NG_Htm1p_Pdi1P complex ER demanosylation (YLR088W_ERAD4A_sec_Mnl1p_Pdi1p_complex)
   H2O + YLR088W_GPI_G6_M9_misf_G2 -> D-mannose + YLR088W_GPI_G6_M9_misf_G3  (endoplasmic reticulum)

2577. YLR088W GPI G6 M9 GPImisfoldII (YLR088W_ERAD5A)
   H2O + YLR088W_GPI_G6_M9_misf_G3 -> 6-O-2-O-alpha-D-mannosyl-(1-2)-{alpha-D-mannosyl-2-O-((2-aminoethyl)phosphoryl)-(1-2)-alpha-D-mannosyl-(1-6)-2-O-((2-aminoethyl)phosphoryl)-alpha-D-mannosyl-(1-4)-alpha-D-glucosaminyl}-O-inositol-P-ceramide C (C26) + YLR088W_GPI_G6_M9_misf_G4  (endoplasmic reticulum)

2578. YLR459W_GPI_GPI transfer using sugar and lipid dispatched from misfolded GPI protein_GPIR_complex (YLR459W_GPIRIB_sec_GPIR_complex)
   6-O-2-O-alpha-D-mannosyl-(1-2)-{alpha-D-mannosyl-2-O-((2-aminoethyl)phosphoryl)-(1-2)-alpha-D-mannosyl-(1-6)-2-O-((2-aminoethyl)phosphoryl)-alpha-D-mannosyl-(1-4)-alpha-D-glucosaminyl}-O-inositol-P-ceramide C (C26) + YLR459W -> H2O + YLR459W_GPI_G6  (endoplasmic reticulum)

2579. YLR459W GPI G6 ERAD misfold sec Kar2p complex (YLR459W_misfold_ERAD_sec_Kar2p_complex)
   10 H2O + 10 ATP + YLR459W_GPI_G6 -> 10 H+ + 10 phosphate + 10 ADP + YLR459W_GPI_G6_misf  (endoplasmic reticulum)

2580. YLR459W GPI G6 ERAD2B (YLR459W_ERAD2B)
   YLR459W_GPI_G6_misf -> YLR459W_GPI_G6_misf_G1  (endoplasmic reticulum)

2581. YLR459W_GPI_G6_ER no real function3 (YLR459W_ERAD3B)
   YLR459W_GPI_G6_misf_G1 -> YLR459W_GPI_G6_misf_G2  (endoplasmic reticulum)

2582. YLR459W_GPI_G6_ER no real function4 (YLR459W_ERAD4B)
   YLR459W_GPI_G6_misf_G2 -> YLR459W_GPI_G6_misf_G3  (endoplasmic reticulum)

2583. YLR459W GPI G6 GPImisfoldII (YLR459W_ERAD5A)
   H2O + YLR459W_GPI_G6_misf_G3 -> 6-O-2-O-alpha-D-mannosyl-(1-2)-{alpha-D-mannosyl-2-O-((2-aminoethyl)phosphoryl)-(1-2)-alpha-D-mannosyl-(1-6)-2-O-((2-aminoethyl)phosphoryl)-alpha-D-mannosyl-(1-4)-alpha-D-glucosaminyl}-O-inositol-P-ceramide C (C26) + YLR459W_GPI_G6_misf_G4  (endoplasmic reticulum)

2584. dummyER_DSB_GPI_GPI transfer using sugar and lipid dispatched from misfolded GPI protein_GPIR_complex (dummyER_GPIRIB_sec_GPIR_complex)
   0.0197254 6-O-2-O-alpha-D-mannosyl-(1-2)-{alpha-D-mannosyl-2-O-((2-aminoethyl)phosphoryl)-(1-2)-alpha-D-mannosyl-(1-6)-2-O-((2-aminoethyl)phosphoryl)-alpha-D-mannosyl-(1-4)-alpha-D-glucosaminyl}-O-inositol-P-ceramide C (C26) + dummyER_DSB -> 0.0197254 H2O + dummyER_DSB_GPI_G6  (endoplasmic reticulum)

2585. YLR459W GPI G6 sec Cue1p Ubc6p Ubc7p Hrd1p Hrd3p Der1p complex (YLR459W_ERADM_sec_Cue1p_Ubc6p_Ubc7p_Hrd1p_Hrd3p_Der1p_complex)
   YLR459W_GPI_G6_misf_G4 -> YLR459W_GPI_G6_misf_G5  (endoplasmic reticulum)

2586. YLR459W GPI G6 ERADM2 sec Cue1p Ubc6p Ubc7p Doa10p complex (YLR459W_ERADM2_sec_Cue1p_Ubc6p_Ubc7p_Doa10p_complex)
   YLR459W_GPI_G6_misf_G4 -> YLR459W_GPI_G6_misf_G5  (endoplasmic reticulum)

2587. YLR459W GPI G6 cycle accumulation (YLR459W_cycle_accumulation)
   YLR459W_GPI_G6_misf -> YLR459W_GPI_G6_misf2  (endoplasmic reticulum)

2588. YLR459W GPI G6 cycle accumulation sec acc kar2p complex (YLR459W_cycle_accumulation_sec_acc_Kar2p_complex)
   100 H2O + 100 ATP + YLR459W_GPI_G6_misf2 -> 100 H+ + 100 phosphate + 100 ADP + YLR459W_GPI_G6_misfolding_acc  (endoplasmic reticulum)

2589. YLR459W_GPI_G6_COPII_GPI_ERGL1C_sec_Sec12p_Sar1p_Sec23p_Sec24p_Emp24p_Erp1p_Erp2p_Erv25p_Bos1p_Bet1p_complex Pre budding complex forming for GPI-anchored proteins (YLR459W_COPII_GPI_ERGL1C_sec_Sec12p_Sar1p_Sec23p_Sec24p_Emp24p_Erp1p_Erp2p_Erv25p_Bos1p_Bet1p_complex)
   H2O + GTP + YLR459W_GPI_G6 -> H+ + phosphate + GDP + YLR459W_GPI_G6_GPI_G1_COP  (endoplasmic reticulum)

2590. YLR088W GPI G6 M9 sec Cue1p Ubc6p Ubc7p Hrd1p Hrd3p Der1p complex (YLR088W_ERADM_sec_Cue1p_Ubc6p_Ubc7p_Hrd1p_Hrd3p_Der1p_complex)
   YLR088W_GPI_G6_M9_misf_G4 -> YLR088W_GPI_G6_M9_misf_G5  (endoplasmic reticulum)

2591. YLR088W GPI G6 M9 ERADM2 sec Cue1p Ubc6p Ubc7p Doa10p complex (YLR088W_ERADM2_sec_Cue1p_Ubc6p_Ubc7p_Doa10p_complex)
   YLR088W_GPI_G6_M9_misf_G4 -> YLR088W_GPI_G6_M9_misf_G5  (endoplasmic reticulum)

2592. YLR088W GPI G6 M9 cycle accumulation (YLR088W_cycle_accumulation)
   YLR088W_GPI_G6_M9_misf -> YLR088W_GPI_G6_M9_misf2  (endoplasmic reticulum)

2593. YLR088W GPI G6 M9 cycle accumulation sec acc kar2p complex (YLR088W_cycle_accumulation_sec_acc_Kar2p_complex)
   150 H2O + 150 ATP + YLR088W_GPI_G6_M9_misf2 -> 150 H+ + 150 phosphate + 150 ADP + YLR088W_GPI_G6_M9_misfolding_acc  (endoplasmic reticulum)

2594. YHR188C DSB GPI G6 M9 sec Cue1p Ubc6p Ubc7p Hrd1p Hrd3p Der1p complex (YHR188C_ERADM_sec_Cue1p_Ubc6p_Ubc7p_Hrd1p_Hrd3p_Der1p_complex)
   YHR188C_DSB_GPI_G6_M9_misf_G4 -> YHR188C_DSB_GPI_G6_M9_misf_G5  (endoplasmic reticulum)

2595. YHR188C DSB GPI G6 M9 ERADM2 sec Cue1p Ubc6p Ubc7p Doa10p complex (YHR188C_ERADM2_sec_Cue1p_Ubc6p_Ubc7p_Doa10p_complex)
   YHR188C_DSB_GPI_G6_M9_misf_G4 -> YHR188C_DSB_GPI_G6_M9_misf_G5  (endoplasmic reticulum)

2596. YHR188C DSB GPI G6 M9 cycle accumulation sec pdi1p ero1p complex (YHR188C_cycle_accumulation_sec_pdi1p_ero1p_complex)
   10 oxygen + 20 glutathione + YHR188C_DSB_GPI_G6_M9_misf -> 10 glutathione disulfide + 10 hydrogen peroxide + YHR188C_DSB_GPI_G6_M9_misf2  (endoplasmic reticulum)

2597. YHR188C DSB GPI G6 M9 cycle accumulation sec acc kar2p complex (YHR188C_cycle_accumulation_sec_acc_Kar2p_complex)
   150 H2O + 150 ATP + YHR188C_DSB_GPI_G6_M9_misf2 -> 150 H+ + 150 phosphate + 150 ADP + YHR188C_DSB_GPI_G6_M9_misfolding_acc  (endoplasmic reticulum)

2598. YFL025C GPI G6 M9 sec Cue1p Ubc6p Ubc7p Hrd1p Hrd3p Der1p complex (YFL025C_ERADM_sec_Cue1p_Ubc6p_Ubc7p_Hrd1p_Hrd3p_Der1p_complex)
   YFL025C_GPI_G6_M9_misf_G4 -> YFL025C_GPI_G6_M9_misf_G5  (endoplasmic reticulum)

2599. YFL025C GPI G6 M9 ERADM2 sec Cue1p Ubc6p Ubc7p Doa10p complex (YFL025C_ERADM2_sec_Cue1p_Ubc6p_Ubc7p_Doa10p_complex)
   YFL025C_GPI_G6_M9_misf_G4 -> YFL025C_GPI_G6_M9_misf_G5  (endoplasmic reticulum)

2600. YFL025C GPI G6 M9 cycle accumulation (YFL025C_cycle_accumulation)
   YFL025C_GPI_G6_M9_misf -> YFL025C_GPI_G6_M9_misf2  (endoplasmic reticulum)

2601. YFL025C GPI G6 M9 cycle accumulation sec acc kar2p complex (YFL025C_cycle_accumulation_sec_acc_Kar2p_complex)
   260 H2O + 260 ATP + YFL025C_GPI_G6_M9_misf2 -> 260 H+ + 260 phosphate + 260 ADP + YFL025C_GPI_G6_M9_misfolding_acc  (endoplasmic reticulum)

2602. YDR434W GPI G6 M9 sec Cue1p Ubc6p Ubc7p Hrd1p Hrd3p Der1p complex (YDR434W_ERADM_sec_Cue1p_Ubc6p_Ubc7p_Hrd1p_Hrd3p_Der1p_complex)
   YDR434W_GPI_G6_M9_misf_G4 -> YDR434W_GPI_G6_M9_misf_G5  (endoplasmic reticulum)

2603. YDR434W GPI G6 M9 ERADM2 sec Cue1p Ubc6p Ubc7p Doa10p complex (YDR434W_ERADM2_sec_Cue1p_Ubc6p_Ubc7p_Doa10p_complex)
   YDR434W_GPI_G6_M9_misf_G4 -> YDR434W_GPI_G6_M9_misf_G5  (endoplasmic reticulum)

2604. YDR434W GPI G6 M9 cycle accumulation (YDR434W_cycle_accumulation)
   YDR434W_GPI_G6_M9_misf -> YDR434W_GPI_G6_M9_misf2  (endoplasmic reticulum)

2605. YDR434W GPI G6 M9 cycle accumulation sec acc kar2p complex (YDR434W_cycle_accumulation_sec_acc_Kar2p_complex)
   130 H2O + 130 ATP + YDR434W_GPI_G6_M9_misf2 -> 130 H+ + 130 phosphate + 130 ADP + YDR434W_GPI_G6_M9_misfolding_acc  (endoplasmic reticulum)

2606. YDR331W DSB GPI G6 M9 sec Cue1p Ubc6p Ubc7p Hrd1p Hrd3p Der1p complex (YDR331W_ERADM_sec_Cue1p_Ubc6p_Ubc7p_Hrd1p_Hrd3p_Der1p_complex)
   YDR331W_DSB_GPI_G6_M9_misf_G4 -> YDR331W_DSB_GPI_G6_M9_misf_G5  (endoplasmic reticulum)

2607. YDR331W DSB GPI G6 M9 ERADM2 sec Cue1p Ubc6p Ubc7p Doa10p complex (YDR331W_ERADM2_sec_Cue1p_Ubc6p_Ubc7p_Doa10p_complex)
   YDR331W_DSB_GPI_G6_M9_misf_G4 -> YDR331W_DSB_GPI_G6_M9_misf_G5  (endoplasmic reticulum)

2608. YDR331W DSB GPI G6 M9 cycle accumulation sec pdi1p ero1p complex (YDR331W_cycle_accumulation_sec_pdi1p_ero1p_complex)
   10 oxygen + 20 glutathione + YDR331W_DSB_GPI_G6_M9_misf -> 10 glutathione disulfide + 10 hydrogen peroxide + YDR331W_DSB_GPI_G6_M9_misf2  (endoplasmic reticulum)

2609. YDR331W DSB GPI G6 M9 cycle accumulation sec acc kar2p complex (YDR331W_cycle_accumulation_sec_acc_Kar2p_complex)
   100 H2O + 100 ATP + YDR331W_DSB_GPI_G6_M9_misf2 -> 100 H+ + 100 phosphate + 100 ADP + YDR331W_DSB_GPI_G6_M9_misfolding_acc  (endoplasmic reticulum)

2610. YCR017C GPI G6 M9 sec Cue1p Ubc6p Ubc7p Hrd1p Hrd3p Der1p complex (YCR017C_ERADM_sec_Cue1p_Ubc6p_Ubc7p_Hrd1p_Hrd3p_Der1p_complex)
   YCR017C_GPI_G6_M9_misf_G4 -> YCR017C_GPI_G6_M9_misf_G5  (endoplasmic reticulum)

2611. YCR017C GPI G6 M9 ERADM2 sec Cue1p Ubc6p Ubc7p Doa10p complex (YCR017C_ERADM2_sec_Cue1p_Ubc6p_Ubc7p_Doa10p_complex)
   YCR017C_GPI_G6_M9_misf_G4 -> YCR017C_GPI_G6_M9_misf_G5  (endoplasmic reticulum)

2612. YCR017C GPI G6 M9 cycle accumulation (YCR017C_cycle_accumulation)
   YCR017C_GPI_G6_M9_misf -> YCR017C_GPI_G6_M9_misf2  (endoplasmic reticulum)

2613. YCR017C GPI G6 M9 cycle accumulation sec acc kar2p complex (YCR017C_cycle_accumulation_sec_acc_Kar2p_complex)
   240 H2O + 240 ATP + YCR017C_GPI_G6_M9_misf2 -> 240 H+ + 240 phosphate + 240 ADP + YCR017C_GPI_G6_M9_misfolding_acc  (endoplasmic reticulum)

2614. YPL175W GPI G6 sec Cue1p Ubc6p Ubc7p Hrd1p Hrd3p Der1p complex (YPL175W_ERADM_sec_Cue1p_Ubc6p_Ubc7p_Hrd1p_Hrd3p_Der1p_complex)
   YPL175W_GPI_G6_misf_G4 -> YPL175W_GPI_G6_misf_G5  (endoplasmic reticulum)

2615. YPL175W GPI G6 ERADM2 sec Cue1p Ubc6p Ubc7p Doa10p complex (YPL175W_ERADM2_sec_Cue1p_Ubc6p_Ubc7p_Doa10p_complex)
   YPL175W_GPI_G6_misf_G4 -> YPL175W_GPI_G6_misf_G5  (endoplasmic reticulum)

2616. YPL175W GPI G6 cycle accumulation (YPL175W_cycle_accumulation)
   YPL175W_GPI_G6_misf -> YPL175W_GPI_G6_misf2  (endoplasmic reticulum)

2617. YPL175W GPI G6 cycle accumulation sec acc kar2p complex (YPL175W_cycle_accumulation_sec_acc_Kar2p_complex)
   110 H2O + 110 ATP + YPL175W_GPI_G6_misf2 -> 110 H+ + 110 phosphate + 110 ADP + YPL175W_GPI_G6_misfolding_acc  (endoplasmic reticulum)

2618. YPL175W_GPI_G6_COPII_GPI_ERGL1C_sec_Sec12p_Sar1p_Sec23p_Sec24p_Emp24p_Erp1p_Erp2p_Erv25p_Bos1p_Bet1p_complex Pre budding complex forming for GPI-anchored proteins (YPL175W_COPII_GPI_ERGL1C_sec_Sec12p_Sar1p_Sec23p_Sec24p_Emp24p_Erp1p_Erp2p_Erv25p_Bos1p_Bet1p_complex)
   H2O + GTP + YPL175W_GPI_G6 -> H+ + phosphate + GDP + YPL175W_GPI_G6_GPI_G1_COP  (endoplasmic reticulum)

2619. YPL076W_GPI_G6_Survaliancecplx formation of misfoled protein (YPL076W_ERADC_sec_Cue1p_Ubc6p_Ubc7p_Doa10p_complex)
   YPL076W_GPI_G6_misf_G4 -> YPL076W_GPI_G6_misf_G5  (endoplasmic reticulum)

2620. YPL076W GPI G6 cycle accumulation (YPL076W_cycle_accumulation)
   YPL076W_GPI_G6_misf -> YPL076W_GPI_G6_misf2  (endoplasmic reticulum)

2621. YPL076W GPI G6 cycle accumulation sec acc kar2p complex (YPL076W_cycle_accumulation_sec_acc_Kar2p_complex)
   70 H2O + 70 ATP + YPL076W_GPI_G6_misf2 -> 70 H+ + 70 phosphate + 70 ADP + YPL076W_GPI_G6_misfolding_acc  (endoplasmic reticulum)

2622. YPL076W_GPI_G6_COPII_GPI_ERGL1C_sec_Sec12p_Sar1p_Sec23p_Sec24p_Emp24p_Erp1p_Erp2p_Erv25p_Bos1p_Bet1p_complex Pre budding complex forming for GPI-anchored proteins (YPL076W_COPII_GPI_ERGL1C_sec_Sec12p_Sar1p_Sec23p_Sec24p_Emp24p_Erp1p_Erp2p_Erv25p_Bos1p_Bet1p_complex)
   H2O + GTP + YPL076W_GPI_G6 -> H+ + phosphate + GDP + YPL076W_GPI_G6_GPI_G1_COP  (endoplasmic reticulum)

2623. YOR149C GPI G6 M9 sec Cue1p Ubc6p Ubc7p Hrd1p Hrd3p Der1p complex (YOR149C_ERADM_sec_Cue1p_Ubc6p_Ubc7p_Hrd1p_Hrd3p_Der1p_complex)
   YOR149C_GPI_G6_M9_misf_G4 -> YOR149C_GPI_G6_M9_misf_G5  (endoplasmic reticulum)

2624. YOR149C GPI G6 M9 ERADM2 sec Cue1p Ubc6p Ubc7p Doa10p complex (YOR149C_ERADM2_sec_Cue1p_Ubc6p_Ubc7p_Doa10p_complex)
   YOR149C_GPI_G6_M9_misf_G4 -> YOR149C_GPI_G6_M9_misf_G5  (endoplasmic reticulum)

2625. YOR149C GPI G6 M9 cycle accumulation (YOR149C_cycle_accumulation)
   YOR149C_GPI_G6_M9_misf -> YOR149C_GPI_G6_M9_misf2  (endoplasmic reticulum)

2626. YOR149C GPI G6 M9 cycle accumulation sec acc kar2p complex (YOR149C_cycle_accumulation_sec_acc_Kar2p_complex)
   130 H2O + 130 ATP + YOR149C_GPI_G6_M9_misf2 -> 130 H+ + 130 phosphate + 130 ADP + YOR149C_GPI_G6_M9_misfolding_acc  (endoplasmic reticulum)

2627. YOL011W_GPI_G6_M9_Survaliancecplx formation of misfoled protein_Yos9p_Hrd3p_Hrd1p_Usa1p_Der1p (YOL011W_ERADL_sec_Cue1p_Ubc6p_Ubc7p_Yos9p_Hrd1p_Hrd3p_Der1p_Usa1p_complex)
   YOL011W_GPI_G6_M9_misf_G4 -> YOL011W_GPI_G6_M9_misf_G5  (endoplasmic reticulum)

2628. YOL011W GPI G6 M9 cycle accumulation (YOL011W_cycle_accumulation)
   YOL011W_GPI_G6_M9_misf -> YOL011W_GPI_G6_M9_misf2  (endoplasmic reticulum)

2629. YOL011W GPI G6 M9 cycle accumulation sec acc kar2p complex (YOL011W_cycle_accumulation_sec_acc_Kar2p_complex)
   170 H2O + 170 ATP + YOL011W_GPI_G6_M9_misf2 -> 170 H+ + 170 phosphate + 170 ADP + YOL011W_GPI_G6_M9_misfolding_acc  (endoplasmic reticulum)

2630. YNL038W_GPI_G6_Survaliancecplx formation of misfoled protein (YNL038W_ERADC_sec_Cue1p_Ubc6p_Ubc7p_Doa10p_complex)
   YNL038W_GPI_G6_misf_G4 -> YNL038W_GPI_G6_misf_G5  (endoplasmic reticulum)

2631. YNL038W GPI G6 cycle accumulation (YNL038W_cycle_accumulation)
   YNL038W_GPI_G6_misf -> YNL038W_GPI_G6_misf2  (endoplasmic reticulum)

2632. YNL038W GPI G6 cycle accumulation sec acc kar2p complex (YNL038W_cycle_accumulation_sec_acc_Kar2p_complex)
   60 H2O + 60 ATP + YNL038W_GPI_G6_misf2 -> 60 H+ + 60 phosphate + 60 ADP + YNL038W_GPI_G6_misfolding_acc  (endoplasmic reticulum)

2633. YNL038W_GPI_G6_COPII_GPI_ERGL1C_sec_Sec12p_Sar1p_Sec23p_Sec24p_Emp24p_Erp1p_Erp2p_Erv25p_Bos1p_Bet1p_complex Pre budding complex forming for GPI-anchored proteins (YNL038W_COPII_GPI_ERGL1C_sec_Sec12p_Sar1p_Sec23p_Sec24p_Emp24p_Erp1p_Erp2p_Erv25p_Bos1p_Bet1p_complex)
   H2O + GTP + YNL038W_GPI_G6 -> H+ + phosphate + GDP + YNL038W_GPI_G6_GPI_G1_COP  (endoplasmic reticulum)

2634. YMR008C_GPI_G6_M9_Survaliancecplx formation of misfoled protein_Yos9p_Hrd3p_Hrd1p_Usa1p_Der1p (YMR008C_ERADL_sec_Cue1p_Ubc6p_Ubc7p_Yos9p_Hrd1p_Hrd3p_Der1p_Usa1p_complex)
   YMR008C_GPI_G6_M9_misf_G4 -> YMR008C_GPI_G6_M9_misf_G5  (endoplasmic reticulum)

2635. YMR008C GPI G6 M9 cycle accumulation (YMR008C_cycle_accumulation)
   YMR008C_GPI_G6_M9_misf -> YMR008C_GPI_G6_M9_misf2  (endoplasmic reticulum)

2636. YMR008C GPI G6 M9 cycle accumulation sec acc kar2p complex (YMR008C_cycle_accumulation_sec_acc_Kar2p_complex)
   170 H2O + 170 ATP + YMR008C_GPI_G6_M9_misf2 -> 170 H+ + 170 phosphate + 170 ADP + YMR008C_GPI_G6_M9_misfolding_acc  (endoplasmic reticulum)

2637. YMR006C_GPI_G6_M9_Survaliancecplx formation of misfoled protein_Yos9p_Hrd3p_Hrd1p_Usa1p_Der1p (YMR006C_ERADL_sec_Cue1p_Ubc6p_Ubc7p_Yos9p_Hrd1p_Hrd3p_Der1p_Usa1p_complex)
   YMR006C_GPI_G6_M9_misf_G4 -> YMR006C_GPI_G6_M9_misf_G5  (endoplasmic reticulum)

2638. YMR006C GPI G6 M9 cycle accumulation (YMR006C_cycle_accumulation)
   YMR006C_GPI_G6_M9_misf -> YMR006C_GPI_G6_M9_misf2  (endoplasmic reticulum)

2639. YMR006C GPI G6 M9 cycle accumulation sec acc kar2p complex (YMR006C_cycle_accumulation_sec_acc_Kar2p_complex)
   180 H2O + 180 ATP + YMR006C_GPI_G6_M9_misf2 -> 180 H+ + 180 phosphate + 180 ADP + YMR006C_GPI_G6_M9_misfolding_acc  (endoplasmic reticulum)

2640. YLL031C GPI G6 M9 sec Cue1p Ubc6p Ubc7p Hrd1p Hrd3p Der1p complex (YLL031C_ERADM_sec_Cue1p_Ubc6p_Ubc7p_Hrd1p_Hrd3p_Der1p_complex)
   YLL031C_GPI_G6_M9_misf_G4 -> YLL031C_GPI_G6_M9_misf_G5  (endoplasmic reticulum)

2641. YLL031C GPI G6 M9 ERADM2 sec Cue1p Ubc6p Ubc7p Doa10p complex (YLL031C_ERADM2_sec_Cue1p_Ubc6p_Ubc7p_Doa10p_complex)
   YLL031C_GPI_G6_M9_misf_G4 -> YLL031C_GPI_G6_M9_misf_G5  (endoplasmic reticulum)

2642. YLL031C GPI G6 M9 cycle accumulation (YLL031C_cycle_accumulation)
   YLL031C_GPI_G6_M9_misf -> YLL031C_GPI_G6_M9_misf2  (endoplasmic reticulum)

2643. YLL031C GPI G6 M9 cycle accumulation sec acc kar2p complex (YLL031C_cycle_accumulation_sec_acc_Kar2p_complex)
   250 H2O + 250 ATP + YLL031C_GPI_G6_M9_misf2 -> 250 H+ + 250 phosphate + 250 ADP + YLL031C_GPI_G6_M9_misfolding_acc  (endoplasmic reticulum)

2644. YKL165C GPI G6 M9 sec Cue1p Ubc6p Ubc7p Hrd1p Hrd3p Der1p complex (YKL165C_ERADM_sec_Cue1p_Ubc6p_Ubc7p_Hrd1p_Hrd3p_Der1p_complex)
   YKL165C_GPI_G6_M9_misf_G4 -> YKL165C_GPI_G6_M9_misf_G5  (endoplasmic reticulum)

2645. YKL165C GPI G6 M9 ERADM2 sec Cue1p Ubc6p Ubc7p Doa10p complex (YKL165C_ERADM2_sec_Cue1p_Ubc6p_Ubc7p_Doa10p_complex)
   YKL165C_GPI_G6_M9_misf_G4 -> YKL165C_GPI_G6_M9_misf_G5  (endoplasmic reticulum)

2646. YKL165C GPI G6 M9 cycle accumulation (YKL165C_cycle_accumulation)
   YKL165C_GPI_G6_M9_misf -> YKL165C_GPI_G6_M9_misf2  (endoplasmic reticulum)

2647. YKL165C GPI G6 M9 cycle accumulation sec acc kar2p complex (YKL165C_cycle_accumulation_sec_acc_Kar2p_complex)
   230 H2O + 230 ATP + YKL165C_GPI_G6_M9_misf2 -> 230 H+ + 230 phosphate + 230 ADP + YKL165C_GPI_G6_M9_misfolding_acc  (endoplasmic reticulum)

2648. YJR013W GPI G6 sec Cue1p Ubc6p Ubc7p Hrd1p Hrd3p Der1p complex (YJR013W_ERADM_sec_Cue1p_Ubc6p_Ubc7p_Hrd1p_Hrd3p_Der1p_complex)
   YJR013W_GPI_G6_misf_G4 -> YJR013W_GPI_G6_misf_G5  (endoplasmic reticulum)

2649. YJR013W GPI G6 ERADM2 sec Cue1p Ubc6p Ubc7p Doa10p complex (YJR013W_ERADM2_sec_Cue1p_Ubc6p_Ubc7p_Doa10p_complex)
   YJR013W_GPI_G6_misf_G4 -> YJR013W_GPI_G6_misf_G5  (endoplasmic reticulum)

2650. YJR013W GPI G6 cycle accumulation (YJR013W_cycle_accumulation)
   YJR013W_GPI_G6_misf -> YJR013W_GPI_G6_misf2  (endoplasmic reticulum)

2651. YJR013W GPI G6 cycle accumulation sec acc kar2p complex (YJR013W_cycle_accumulation_sec_acc_Kar2p_complex)
   100 H2O + 100 ATP + YJR013W_GPI_G6_misf2 -> 100 H+ + 100 phosphate + 100 ADP + YJR013W_GPI_G6_misfolding_acc  (endoplasmic reticulum)

2652. YJR013W_GPI_G6_COPII_GPI_ERGL1C_sec_Sec12p_Sar1p_Sec23p_Sec24p_Emp24p_Erp1p_Erp2p_Erv25p_Bos1p_Bet1p_complex Pre budding complex forming for GPI-anchored proteins (YJR013W_COPII_GPI_ERGL1C_sec_Sec12p_Sar1p_Sec23p_Sec24p_Emp24p_Erp1p_Erp2p_Erv25p_Bos1p_Bet1p_complex)
   H2O + GTP + YJR013W_GPI_G6 -> H+ + phosphate + GDP + YJR013W_GPI_G6_GPI_G1_COP  (endoplasmic reticulum)

2653. YJL091C GPI G6 sec Cue1p Ubc6p Ubc7p Hrd1p Hrd3p Der1p complex (YJL091C_ERADM_sec_Cue1p_Ubc6p_Ubc7p_Hrd1p_Hrd3p_Der1p_complex)
   YJL091C_GPI_G6_misf_G4 -> YJL091C_GPI_G6_misf_G5  (endoplasmic reticulum)

2654. YJL091C GPI G6 ERADM2 sec Cue1p Ubc6p Ubc7p Doa10p complex (YJL091C_ERADM2_sec_Cue1p_Ubc6p_Ubc7p_Doa10p_complex)
   YJL091C_GPI_G6_misf_G4 -> YJL091C_GPI_G6_misf_G5  (endoplasmic reticulum)

2655. YJL091C GPI G6 cycle accumulation (YJL091C_cycle_accumulation)
   YJL091C_GPI_G6_misf -> YJL091C_GPI_G6_misf2  (endoplasmic reticulum)

2656. YJL091C GPI G6 cycle accumulation sec acc kar2p complex (YJL091C_cycle_accumulation_sec_acc_Kar2p_complex)
   120 H2O + 120 ATP + YJL091C_GPI_G6_misf2 -> 120 H+ + 120 phosphate + 120 ADP + YJL091C_GPI_G6_misfolding_acc  (endoplasmic reticulum)

2657. YJL091C_GPI_G6_COPII_GPI_ERGL1C_sec_Sec12p_Sar1p_Sec23p_Sec24p_Emp24p_Erp1p_Erp2p_Erv25p_Bos1p_Bet1p_complex Pre budding complex forming for GPI-anchored proteins (YJL091C_COPII_GPI_ERGL1C_sec_Sec12p_Sar1p_Sec23p_Sec24p_Emp24p_Erp1p_Erp2p_Erv25p_Bos1p_Bet1p_complex)
   H2O + GTP + YJL091C_GPI_G6 -> H+ + phosphate + GDP + YJL091C_GPI_G6_GPI_G1_COP  (endoplasmic reticulum)

2658. YJL062W GPI G6 M9 sec Cue1p Ubc6p Ubc7p Hrd1p Hrd3p Der1p complex (YJL062W_ERADM_sec_Cue1p_Ubc6p_Ubc7p_Hrd1p_Hrd3p_Der1p_complex)
   YJL062W_GPI_G6_M9_misf_G4 -> YJL062W_GPI_G6_M9_misf_G5  (endoplasmic reticulum)

2659. YJL062W GPI G6 M9 ERADM2 sec Cue1p Ubc6p Ubc7p Doa10p complex (YJL062W_ERADM2_sec_Cue1p_Ubc6p_Ubc7p_Doa10p_complex)
   YJL062W_GPI_G6_M9_misf_G4 -> YJL062W_GPI_G6_M9_misf_G5  (endoplasmic reticulum)

2660. YJL062W GPI G6 M9 cycle accumulation (YJL062W_cycle_accumulation)
   YJL062W_GPI_G6_M9_misf -> YJL062W_GPI_G6_M9_misf2  (endoplasmic reticulum)

2661. YJL062W GPI G6 M9 cycle accumulation sec acc kar2p complex (YJL062W_cycle_accumulation_sec_acc_Kar2p_complex)
   210 H2O + 210 ATP + YJL062W_GPI_G6_M9_misf2 -> 210 H+ + 210 phosphate + 210 ADP + YJL062W_GPI_G6_M9_misfolding_acc  (endoplasmic reticulum)

2662. YGR216C_GPI_G6_Survaliancecplx formation of misfoled protein (YGR216C_ERADC_sec_Cue1p_Ubc6p_Ubc7p_Doa10p_complex)
   YGR216C_GPI_G6_misf_G4 -> YGR216C_GPI_G6_misf_G5  (endoplasmic reticulum)

2663. YGR216C GPI G6 cycle accumulation (YGR216C_cycle_accumulation)
   YGR216C_GPI_G6_misf -> YGR216C_GPI_G6_misf2  (endoplasmic reticulum)

2664. YGR216C GPI G6 cycle accumulation sec acc kar2p complex (YGR216C_cycle_accumulation_sec_acc_Kar2p_complex)
   150 H2O + 150 ATP + YGR216C_GPI_G6_misf2 -> 150 H+ + 150 phosphate + 150 ADP + YGR216C_GPI_G6_misfolding_acc  (endoplasmic reticulum)

2665. YGR216C_GPI_G6_COPII_GPI_ERGL1C_sec_Sec12p_Sar1p_Sec23p_Sec24p_Emp24p_Erp1p_Erp2p_Erv25p_Bos1p_Bet1p_complex Pre budding complex forming for GPI-anchored proteins (YGR216C_COPII_GPI_ERGL1C_sec_Sec12p_Sar1p_Sec23p_Sec24p_Emp24p_Erp1p_Erp2p_Erv25p_Bos1p_Bet1p_complex)
   H2O + GTP + YGR216C_GPI_G6 -> H+ + phosphate + GDP + YGR216C_GPI_G6_GPI_G1_COP  (endoplasmic reticulum)

2666. YGL142C GPI G6 sec Cue1p Ubc6p Ubc7p Hrd1p Hrd3p Der1p complex (YGL142C_ERADM_sec_Cue1p_Ubc6p_Ubc7p_Hrd1p_Hrd3p_Der1p_complex)
   YGL142C_GPI_G6_misf_G4 -> YGL142C_GPI_G6_misf_G5  (endoplasmic reticulum)

2667. YGL142C GPI G6 ERADM2 sec Cue1p Ubc6p Ubc7p Doa10p complex (YGL142C_ERADM2_sec_Cue1p_Ubc6p_Ubc7p_Doa10p_complex)
   YGL142C_GPI_G6_misf_G4 -> YGL142C_GPI_G6_misf_G5  (endoplasmic reticulum)

2668. YGL142C GPI G6 cycle accumulation (YGL142C_cycle_accumulation)
   YGL142C_GPI_G6_misf -> YGL142C_GPI_G6_misf2  (endoplasmic reticulum)

2669. YGL142C GPI G6 cycle accumulation sec acc kar2p complex (YGL142C_cycle_accumulation_sec_acc_Kar2p_complex)
   150 H2O + 150 ATP + YGL142C_GPI_G6_misf2 -> 150 H+ + 150 phosphate + 150 ADP + YGL142C_GPI_G6_misfolding_acc  (endoplasmic reticulum)

2670. YGL142C_GPI_G6_COPII_GPI_ERGL1C_sec_Sec12p_Sar1p_Sec23p_Sec24p_Emp24p_Erp1p_Erp2p_Erv25p_Bos1p_Bet1p_complex Pre budding complex forming for GPI-anchored proteins (YGL142C_COPII_GPI_ERGL1C_sec_Sec12p_Sar1p_Sec23p_Sec24p_Emp24p_Erp1p_Erp2p_Erv25p_Bos1p_Bet1p_complex)
   H2O + GTP + YGL142C_GPI_G6 -> H+ + phosphate + GDP + YGL142C_GPI_G6_GPI_G1_COP  (endoplasmic reticulum)

2671. YDR437W GPI G6 sec Cue1p Ubc6p Ubc7p Hrd1p Hrd3p Der1p complex (YDR437W_ERADM_sec_Cue1p_Ubc6p_Ubc7p_Hrd1p_Hrd3p_Der1p_complex)
   YDR437W_GPI_G6_misf_G4 -> YDR437W_GPI_G6_misf_G5  (endoplasmic reticulum)

2672. YDR437W GPI G6 ERADM2 sec Cue1p Ubc6p Ubc7p Doa10p complex (YDR437W_ERADM2_sec_Cue1p_Ubc6p_Ubc7p_Doa10p_complex)
   YDR437W_GPI_G6_misf_G4 -> YDR437W_GPI_G6_misf_G5  (endoplasmic reticulum)

2673. YDR437W GPI G6 cycle accumulation (YDR437W_cycle_accumulation)
   YDR437W_GPI_G6_misf -> YDR437W_GPI_G6_misf2  (endoplasmic reticulum)

2674. YDR437W GPI G6 cycle accumulation sec acc kar2p complex (YDR437W_cycle_accumulation_sec_acc_Kar2p_complex)
   40 H2O + 40 ATP + YDR437W_GPI_G6_misf2 -> 40 H+ + 40 phosphate + 40 ADP + YDR437W_GPI_G6_misfolding_acc  (endoplasmic reticulum)

2675. YDR437W_GPI_G6_COPII_GPI_ERGL1C_sec_Sec12p_Sar1p_Sec23p_Sec24p_Emp24p_Erp1p_Erp2p_Erv25p_Bos1p_Bet1p_complex Pre budding complex forming for GPI-anchored proteins (YDR437W_COPII_GPI_ERGL1C_sec_Sec12p_Sar1p_Sec23p_Sec24p_Emp24p_Erp1p_Erp2p_Erv25p_Bos1p_Bet1p_complex)
   H2O + GTP + YDR437W_GPI_G6 -> H+ + phosphate + GDP + YDR437W_GPI_G6_GPI_G1_COP  (endoplasmic reticulum)

2676. dummyER_DSB_GPI_G6_OG_M1_M9_Survaliancecplx formation of misfoled protein_Yos9p_Hrd3p_Hrd1p_Usa1p_Der1p (dummyER_ERADL_sec_Cue1p_Ubc6p_Ubc7p_Yos9p_Hrd1p_Hrd3p_Der1p_Usa1p_complex)
   dummyER_DSB_GPI_G6_OG_M1_M9_misf_G4 -> dummyER_DSB_GPI_G6_OG_M1_M9_misf_G5  (endoplasmic reticulum)

2677. dummyER DSB GPI G6 OG M1 M9 cycle accumulation sec pdi1p ero1p complex (dummyER_cycle_accumulation_sec_pdi1p_ero1p_complex)
   0.702217 oxygen + 1.40443 glutathione + dummyER_DSB_GPI_G6_OG_M1_M9_misf -> 0.702217 glutathione disulfide + 0.702217 hydrogen peroxide + dummyER_DSB_GPI_G6_OG_M1_M9_misf2  (endoplasmic reticulum)

2678. dummyER DSB GPI G6 OG M1 M9 cycle accumulation sec acc kar2p complex (dummyER_cycle_accumulation_sec_acc_Kar2p_complex)
   dummyER_DSB_GPI_G6_OG_M1_M9_misf2 -> dummyER_DSB_GPI_G6_OG_M1_M9_misfolding_acc  (endoplasmic reticulum)

2679. GPI-anchor assembly, step 2 (r_0518_rvs)
   H+ + 6-(alpha-D-glucosaminyl)-1-phosphatidyl-1D-myo-inositol + acetate -> H2O + 6-(N-acetyl-alpha-D-glucosaminyl)-1-phosphatidyl-1D-myo-inositol  (endoplasmic reticulum)
   Genes: GPI12

2680. GPI-anchor assembly, step 2 (r_0518_fwd)
   H2O + 6-(N-acetyl-alpha-D-glucosaminyl)-1-phosphatidyl-1D-myo-inositol -> H+ + 6-(alpha-D-glucosaminyl)-1-phosphatidyl-1D-myo-inositol + acetate  (endoplasmic reticulum)
   Genes: GPI12

2681. serine palmitotransferase (r_0993_1)
   palmitoyl-CoA + L-serine -> 3-ketosphinganine + coenzyme A + carbon dioxide  (endoplasmic reticulum)
   Genes: TSC3 and LCB2 and LCB1

2682. 3-dehydrosphinganine reductase (r_0041)
   3-ketosphinganine + 2 H+ + NADPH -> NADP(+) + sphinganine  (endoplasmic reticulum)
   Genes: TSC10

2683. ceramide-1 synthase (26C) (r_0264_2)
   sphinganine + hexacosanoyl-CoA -> H+ + coenzyme A + ceramide-1 (C26)  (endoplasmic reticulum)
   Genes: LAC1 and LIP1

2684. ceramide-1 hydroxylase (26C) (r_0262)
   H+ + NADPH + oxygen + ceramide-1 (C26) -> NADP(+) + H2O + ceramide-2' (C26)  (endoplasmic reticulum)
   Genes: SCS7

2685. dihydroceramidase (r_0341_rvs)
   ceramide-1 (C26) -> sphinganine + cerotic acid  (endoplasmic reticulum)
   Genes: YDC1

2686. dihydroceramidase (r_0341_fwd)
   sphinganine + cerotic acid -> ceramide-1 (C26)  (endoplasmic reticulum)
   Genes: YDC1

2687. phytoceramidase (r_0920)
   phytosphingosine + cerotic acid -> ceramide-2 (C26)  (endoplasmic reticulum)
   Genes: DIT2

2688. dihydroceramidase (r_0343)
   ceramide-2 (C26) -> phytosphingosine + cerotic acid  (endoplasmic reticulum)
   Genes: YDC1

2689. ceramide-2 synthase (24C) (r_0265_1)
   tetracosanoyl-CoA + phytosphingosine -> H+ + coenzyme A + ceramide-2 (C24)  (endoplasmic reticulum)
   Genes: LAG1 and LIP1

2690. ceramide-2 synthase (24C) (r_0265_2)
   tetracosanoyl-CoA + phytosphingosine -> H+ + coenzyme A + ceramide-2 (C24)  (endoplasmic reticulum)
   Genes: LAC1 and LIP1

2691. ceramide-2 synthase (26C) (r_0266_1)
   hexacosanoyl-CoA + phytosphingosine -> H+ + coenzyme A + ceramide-2 (C26)  (endoplasmic reticulum)
   Genes: LAG1 and LIP1

2692. ceramide-2 synthase (26C) (r_0266_2)
   hexacosanoyl-CoA + phytosphingosine -> H+ + coenzyme A + ceramide-2 (C26)  (endoplasmic reticulum)
   Genes: LAC1 and LIP1

2693. sphingolipid long chain base kinase (phytosphingosine) (r_1006_1)
   phytosphingosine + ATP -> H+ + phytosphingosine 1-phosphate + ADP  (endoplasmic reticulum)
   Genes: LCB5

2694. Phytosphingosine phosphate lyase (r_0921)
   phytosphingosine 1-phosphate -> 2-hydroxyhexadecanal + O-phosphoethanolamine  (endoplasmic reticulum)
   Genes: DPL1

2695. sphingoid base-phosphate phosphatase (phytosphingosine 1-phosphate) (r_1004_1)
   H2O + phytosphingosine 1-phosphate -> phytosphingosine + phosphate  (endoplasmic reticulum)
   Genes: LCB3

2696. sphingolipid long chain base kinase (phytosphingosine) (r_1006_2)
   phytosphingosine + ATP -> H+ + phytosphingosine 1-phosphate + ADP  (endoplasmic reticulum)
   Genes: LCB4

2697. sphingoid base-phosphate phosphatase (phytosphingosine 1-phosphate) (r_1004_2)
   H2O + phytosphingosine 1-phosphate -> phytosphingosine + phosphate  (endoplasmic reticulum)
   Genes: YSR3

2698. phytosphingosine synthesis (r_0922)
   H+ + NADPH + sphinganine + oxygen -> NADP(+) + H2O + phytosphingosine  (endoplasmic reticulum)
   Genes: SUR2

2699. sphingolipid long chain base kinase (sphinganine) (r_1007_1)
   sphinganine + ATP -> H+ + sphinganine 1-phosphate + ADP  (endoplasmic reticulum)
   Genes: LCB5

2700. sphinganine phosphate lyase (r_1003)
   sphinganine 1-phosphate -> O-phosphoethanolamine + hexadecanal  (endoplasmic reticulum)
   Genes: DPL1

2701. sphingoid base-phosphate phosphatase (sphinganine 1-phosphatase) (r_1005_1)
   H2O + sphinganine 1-phosphate -> sphinganine + phosphate  (endoplasmic reticulum)
   Genes: LCB3

2702. sphingolipid long chain base kinase (sphinganine) (r_1007_2)
   sphinganine + ATP -> H+ + sphinganine 1-phosphate + ADP  (endoplasmic reticulum)
   Genes: LCB4

2703. sphingoid base-phosphate phosphatase (sphinganine 1-phosphatase) (r_1005_2)
   H2O + sphinganine 1-phosphate -> sphinganine + phosphate  (endoplasmic reticulum)
   Genes: YSR3

2704. serine palmitotransferase (r_0993_2)
   palmitoyl-CoA + L-serine -> 3-ketosphinganine + coenzyme A + carbon dioxide  (endoplasmic reticulum)
   Genes: LCB2 and LCB1

2705. Mannosyl-oligosaccharide glucosidase (EC 3.2.1.106) (Processing A-glucosidase I) (Glucosidase I) (r_4241_fwd)
   H2O + G00009 -> G00171 + D-glucose  (endoplasmic reticulum)
   Genes: CWH41

2706. Glucosidase 2 subunit alpha (EC 3.2.1.84) (Alpha-glucosidase II subunit alpha) (Glucosidase II subunit alpha) (Reversal of TOR2 lethality protein 2) (r_4166_fwd)
   H2O + G00010 -> D-glucose + G00011  (endoplasmic reticulum)
   Genes: ROT2

2707. YBR004C GPI G6 M9 ERAD misfold sec Kar2p complex (YBR004C_misfold_ERAD_sec_Kar2p_complex)
   11 H2O + 11 ATP + YBR004C_GPI_G6_M9 -> 11 H+ + 11 phosphate + 11 ADP + YBR004C_GPI_G6_M9_misf  (endoplasmic reticulum)

2708. YBR004C GPI G6 M9 ERAD2B (YBR004C_ERAD2B)
   YBR004C_GPI_G6_M9_misf -> YBR004C_GPI_G6_M9_misf_G1  (endoplasmic reticulum)

2709. YBR004C_GPI_G6_M9_ER demanosylation_s_ERAD3A_sec_Mns1p_complex (YBR004C_ERAD3A_sec_Mns1p_complex)
   2 H2O + YBR004C_GPI_G6_M9_misf_G1 -> 2 D-mannose + YBR004C_GPI_G6_M9_misf_G2  (endoplasmic reticulum)

2710. YBR004C_GPI_G6_M9_ERNG_FL_NG_Htm1p_Pdi1P complex ER demanosylation (YBR004C_ERAD4A_sec_Mnl1p_Pdi1p_complex)
   2 H2O + YBR004C_GPI_G6_M9_misf_G2 -> 2 D-mannose + YBR004C_GPI_G6_M9_misf_G3  (endoplasmic reticulum)

2711. YBR004C GPI G6 M9 GPImisfoldII (YBR004C_ERAD5A)
   H2O + YBR004C_GPI_G6_M9_misf_G3 -> 6-O-2-O-alpha-D-mannosyl-(1-2)-{alpha-D-mannosyl-2-O-((2-aminoethyl)phosphoryl)-(1-2)-alpha-D-mannosyl-(1-6)-2-O-((2-aminoethyl)phosphoryl)-alpha-D-mannosyl-(1-4)-alpha-D-glucosaminyl}-O-inositol-P-ceramide C (C26) + YBR004C_GPI_G6_M9_misf_G4  (endoplasmic reticulum)

2712. YBR004C GPI G6 M9 sec Cue1p Ubc6p Ubc7p Hrd1p Hrd3p Der1p complex (YBR004C_ERADM_sec_Cue1p_Ubc6p_Ubc7p_Hrd1p_Hrd3p_Der1p_complex)
   YBR004C_GPI_G6_M9_misf_G4 -> YBR004C_GPI_G6_M9_misf_G5  (endoplasmic reticulum)

2713. YBR004C GPI G6 M9 ERADM2 sec Cue1p Ubc6p Ubc7p Doa10p complex (YBR004C_ERADM2_sec_Cue1p_Ubc6p_Ubc7p_Doa10p_complex)
   YBR004C_GPI_G6_M9_misf_G4 -> YBR004C_GPI_G6_M9_misf_G5  (endoplasmic reticulum)

2714. YBR004C GPI G6 M9 cycle accumulation (YBR004C_cycle_accumulation)
   YBR004C_GPI_G6_M9_misf -> YBR004C_GPI_G6_M9_misf2  (endoplasmic reticulum)

2715. YBR004C GPI G6 M9 cycle accumulation sec acc kar2p complex (YBR004C_cycle_accumulation_sec_acc_Kar2p_complex)
   110 H2O + 110 ATP + YBR004C_GPI_G6_M9_misf2 -> 110 H+ + 110 phosphate + 110 ADP + YBR004C_GPI_G6_M9_misfolding_acc  (endoplasmic reticulum)

2716. YDR437W_GPI_the lipid moiety is further changed to ceramide consisting of PHS with a hydroxy-C26 fatty acid_Cwh43p_Gpi7p_Mcd4p_complex (YDR437W_GPIRV_sec_Cwh43p_Gpi7p_Mcd4p_complex)
   ceramide-3 (C26) + YDR437W_GPI_G4 -> diglyceride (1-26:0, 2-16:0) + YDR437W_GPI_G5  (endoplasmic reticulum)

2717. YDR437W_GPI_removes a PEtN on the second mannose_Ted1p (YDR437W_GPIRVI_sec_Ted1p_complex)
   H2O + YDR437W_GPI_G5 -> O-phosphoethanolamine + YDR437W_GPI_G6  (endoplasmic reticulum)

2718. YGL142C_GPI_the lipid moiety is further changed to ceramide consisting of PHS with a hydroxy-C26 fatty acid_Cwh43p_Gpi7p_Mcd4p_complex (YGL142C_GPIRV_sec_Cwh43p_Gpi7p_Mcd4p_complex)
   ceramide-3 (C26) + YGL142C_GPI_G4 -> diglyceride (1-26:0, 2-16:0) + YGL142C_GPI_G5  (endoplasmic reticulum)

2719. YGL142C_GPI_removes a PEtN on the second mannose_Ted1p (YGL142C_GPIRVI_sec_Ted1p_complex)
   H2O + YGL142C_GPI_G5 -> O-phosphoethanolamine + YGL142C_GPI_G6  (endoplasmic reticulum)